Biotin metabolism - Cellulomonas sp. NTE-D12
KEGG pathway celn00780
Organism: Cellulomonas sp. NTE-D12 (Prokaryotes > Bacteria > Actinomycetota > Cellulomonas)
Derived from the reference map by orthology, which does not show that the pathway is active here.
Only part of this genome's gene assignments is listed here.
Class: Metabolism > Metabolism of cofactors and vitamins

[Reactions]
* 3-Ketoglutaryl-[acp] methyl ester => 3-Hydroxyglutaryl-[acp] methyl ester. 3-Ketoglutaryl-[acp] methyl ester + NADPH + H+ <=> 3-Hydroxyglutaryl-[acp] methyl ester + NADP+ (R10116, EC 1.1.1.100). Catalysed by 3-oxoacyl-[acyl-carrier protein] reductase: fabG_1 (CELD12_04190).
* 3-Ketopimeloyl-[acp] methyl ester => 3-Hydroxypimeloyl-[acp] methyl ester. 3-Ketopimeloyl-[acp] methyl ester + NADPH + H+ <=> 3-Hydroxypimeloyl-[acp] methyl ester + NADP+ (R10120, EC 1.1.1.100). Catalysed by 3-oxoacyl-[acyl-carrier protein] reductase: fabG_1.
